A KEGG organism pathway
Organism: Natronobacterium gregoryi (Prokaryotes > Archaea > Methanobacteriota > Natronobacterium)
The steps and any description are KEGG's general ones. This genome's genes are matched to them by orthology.

[Reaction sequence 1 (genes listed for only part of it)]
1. Palmitoyl-CoA => trans-Hexadec-2-enoyl-CoA. Palmitoyl-CoA + FAD <=> trans-Hexadec-2-enoyl-CoA + FADH2 (R01279, EC 1.3.8.7). Catalysed by acyl-CoA dehydrogenase: Natgr_0502.
2. trans-Hexadec-2-enoyl-CoA <=> (S)-3-Hydroxyhexadecanoyl-CoA. Reaction R04738. No gene is listed for this step.
3. (S)-3-Hydroxyhexadecanoyl-CoA <=> 3-Oxopalmitoyl-CoA. Reaction R04737. No gene is listed for this step.
4. 3-Oxopalmitoyl-CoA <=> Tetradecanoyl-CoA + Acetyl-CoA. Tetradecanoyl-CoA + Acetyl-CoA <=> CoA + 3-Oxopalmitoyl-CoA (R03991, EC 2.3.1.16). Catalysed by acetyl-CoA acyltransferase: Natgr_1273.
5. Tetradecanoyl-CoA => trans-Tetradec-2-enoyl-CoA. Tetradecanoyl-CoA + FAD <=> trans-Tetradec-2-enoyl-CoA + FADH2 (R03990, EC 1.3.8.7). Catalysed by acyl-CoA dehydrogenase: Natgr_0502.
6. trans-Tetradec-2-enoyl-CoA <=> (S)-3-Hydroxytetradecanoyl-CoA. Reaction R04740. No gene is listed for this step.
7. (S)-3-Hydroxytetradecanoyl-CoA <=> 3-Oxotetradecanoyl-CoA. Reaction R04739. No gene is listed for this step.
8. 3-Oxotetradecanoyl-CoA <=> Lauroyl-CoA + Acetyl-CoA. Lauroyl-CoA + Acetyl-CoA <=> CoA + 3-Oxotetradecanoyl-CoA (R03858, EC 2.3.1.16). Catalysed by acetyl-CoA acyltransferase: Natgr_1273.
9. Lauroyl-CoA => 2-trans-Dodecenoyl-CoA. Lauroyl-CoA + FAD <=> 2-trans-Dodecenoyl-CoA + FADH2 (R03857, EC 1.3.8.7). Catalysed by acyl-CoA dehydrogenase: Natgr_0502.
10. 2-trans-Dodecenoyl-CoA <=> (S)-3-Hydroxydodecanoyl-CoA. Reaction R04170. No gene is listed for this step.
11. (S)-3-Hydroxydodecanoyl-CoA <=> 3-Oxododecanoyl-CoA. Reaction R04741. No gene is listed for this step.
12. 3-Oxododecanoyl-CoA <=> Decanoyl-CoA + Acetyl-CoA. Decanoyl-CoA + Acetyl-CoA <=> CoA + 3-Oxododecanoyl-CoA (R04742, EC 2.3.1.16). Catalysed by acetyl-CoA acyltransferase: Natgr_1273.
13. Decanoyl-CoA => trans-Dec-2-enoyl-CoA. Decanoyl-CoA + FAD <=> trans-Dec-2-enoyl-CoA + FADH2 (R04754, EC 1.3.8.7). Catalysed by acyl-CoA dehydrogenase: Natgr_0502.
14. trans-Dec-2-enoyl-CoA <=> (S)-Hydroxydecanoyl-CoA. Reaction R04744. No gene is listed for this step.
15. (S)-Hydroxydecanoyl-CoA <=> 3-Oxodecanoyl-CoA. Reaction R04743. No gene is listed for this step.
16. 3-Oxodecanoyl-CoA <=> Octanoyl-CoA + Acetyl-CoA. Octanoyl-CoA + Acetyl-CoA <=> CoA + 3-Oxodecanoyl-CoA (R03778, EC 2.3.1.16). Catalysed by acetyl-CoA acyltransferase: Natgr_1273.
17. Octanoyl-CoA => trans-Oct-2-enoyl-CoA. Octanoyl-CoA + FAD <=> trans-Oct-2-enoyl-CoA + FADH2 (R03777, EC 1.3.8.7). Catalysed by acyl-CoA dehydrogenase: Natgr_0502.
18. trans-Oct-2-enoyl-CoA <=> (S)-3-Hydroxyoctanoyl-CoA. Reaction R04746. No gene is listed for this step.
19. (S)-3-Hydroxyoctanoyl-CoA <=> 3-Oxooctanoyl-CoA. Reaction R04745. No gene is listed for this step.
20. 3-Oxooctanoyl-CoA <=> Hexanoyl-CoA + Acetyl-CoA. Hexanoyl-CoA + Acetyl-CoA <=> CoA + 3-Oxooctanoyl-CoA (R04747, EC 2.3.1.16). Catalysed by acetyl-CoA acyltransferase: Natgr_1273.
21. Hexanoyl-CoA => trans-Hex-2-enoyl-CoA. Hexanoyl-CoA + FAD <=> trans-Hex-2-enoyl-CoA + FADH2 (R04751, EC 1.3.8.7). Catalysed by acyl-CoA dehydrogenase: Natgr_0502.
22. trans-Hex-2-enoyl-CoA <=> (S)-Hydroxyhexanoyl-CoA. Reaction R04749. No gene is listed for this step.
23. (S)-Hydroxyhexanoyl-CoA <=> 3-Oxohexanoyl-CoA. Reaction R04748. No gene is listed for this step.
24. 3-Oxohexanoyl-CoA <=> Butanoyl-CoA + Acetyl-CoA. Acetyl-CoA + Butanoyl-CoA <=> CoA + 3-Oxohexanoyl-CoA (R01177, EC 2.3.1.16, 2.3.1.9). Catalysed by acetyl-CoA C-acetyltransferase: Natgr_0426, Natgr_0823, Natgr_1255, Natgr_3067, Natgr_3496; acetyl-CoA acyltransferase: Natgr_1273.
25. Butanoyl-CoA <=> Crotonoyl-CoA. Butanoyl-CoA + FAD <=> FADH2 + Crotonoyl-CoA (R01175, EC 1.3.8.7). Catalysed by acyl-CoA dehydrogenase: Natgr_0502.
26. Crotonoyl-CoA <=> (S)-3-Hydroxybutanoyl-CoA. Reaction R03026. No gene is listed for this step.
27. (S)-3-Hydroxybutanoyl-CoA <=> Acetoacetyl-CoA. Reaction R01975. No gene is listed for this step.
28. Acetoacetyl-CoA <=> Acetyl-CoA. 2 Acetyl-CoA <=> CoA + Acetoacetyl-CoA (R00238, EC 2.3.1.16, 2.3.1.9). Catalysed by acetyl-CoA C-acetyltransferase: Natgr_0426, Natgr_0823, Natgr_1255, Natgr_3067, Natgr_3496; acetyl-CoA acyltransferase: Natgr_1273.

[Further reactions]
  Acetoacetyl-[acp] => (3R)-3-Hydroxybutanoyl-[acyl-carrier protein]. (3R)-3-Hydroxybutanoyl-[acyl-carrier protein] + NADP+ <=> Acetoacetyl-[acp] + NADPH + H+ (R04533, EC 1.1.1.100). Catalysed by 3-oxoacyl-[acyl-carrier protein] reductase: Natgr_0372, Natgr_0427, Natgr_0594, Natgr_3259.
  3-Oxohexanoyl-[acp] => (3R)-3-Hydroxyhexanoyl-[acyl-carrier protein]. (3R)-3-Hydroxyhexanoyl-[acyl-carrier protein] + NADP+ <=> 3-Oxohexanoyl-[acp] + NADPH + H+ (R04953, EC 1.1.1.100). Catalysed by 3-oxoacyl-[acyl-carrier protein] reductase: Natgr_0372, Natgr_0427, Natgr_0594, Natgr_3259.
  3-Oxooctanoyl-[acp] => (3R)-3-Hydroxyoctanoyl-[acyl-carrier protein]. (3R)-3-Hydroxyoctanoyl-[acyl-carrier protein] + NADP+ <=> 3-Oxooctanoyl-[acp] + NADPH + H+ (R04536, EC 1.1.1.100). Catalysed by 3-oxoacyl-[acyl-carrier protein] reductase: Natgr_0372, Natgr_0427, Natgr_0594, Natgr_3259.
  3-Oxodecanoyl-[acp] => (3R)-3-Hydroxydecanoyl-[acyl-carrier protein]. (3R)-3-Hydroxydecanoyl-[acyl-carrier protein] + NADP+ <=> 3-Oxodecanoyl-[acp] + NADPH (R04534, EC 1.1.1.100). Catalysed by 3-oxoacyl-[acyl-carrier protein] reductase: Natgr_0372, Natgr_0427, Natgr_0594, Natgr_3259.
  3-Oxododecanoyl-[acp] => (3R)-3-Hydroxydodecanoyl-[acyl-carrier protein]. (3R)-3-Hydroxydodecanoyl-[acyl-carrier protein] + NADP+ <=> 3-Oxododecanoyl-[acp] + NADPH + H+ (R04964, EC 1.1.1.100). Catalysed by 3-oxoacyl-[acyl-carrier protein] reductase: Natgr_0372, Natgr_0427, Natgr_0594, Natgr_3259.
  3-Oxotetradecanoyl-[acp] => (3R)-3-Hydroxytetradecanoyl-[acyl-carrier protein]. (3R)-3-Hydroxytetradecanoyl-[acyl-carrier protein] + NADP+ <=> 3-Oxotetradecanoyl-[acp] + NADPH + H+ (R04566, EC 1.1.1.100). Catalysed by 3-oxoacyl-[acyl-carrier protein] reductase: Natgr_0372, Natgr_0427, Natgr_0594, Natgr_3259.
  3-Oxohexadecanoyl-[acp] => (3R)-3-Hydroxypalmitoyl-[acyl-carrier protein]. (3R)-3-Hydroxypalmitoyl-[acyl-carrier protein] + NADP+ <=> 3-Oxohexadecanoyl-[acp] + NADPH + H+ (R04543, EC 1.1.1.100). Catalysed by 3-oxoacyl-[acyl-carrier protein] reductase: Natgr_0372, Natgr_0427, Natgr_0594, Natgr_3259.
  Acetyl-CoA => Malonyl-CoA. ATP + Acetyl-CoA + HCO3- <=> ADP + Orthophosphate + Malonyl-CoA (R00742, EC 6.4.1.2). Catalysed by acetyl-CoA/propionyl-CoA/long-chain acyl-CoA carboxylase, biotin carboxylase, biotin carboxyl carrier protein: Natgr_0598.
  Hexadecanoic acid => Palmitoyl-CoA. ATP + Hexadecanoic acid + CoA <=> AMP + Palmitoyl-CoA + Diphosphate (R01280, EC 6.2.1.3). Catalysed by long-chain-fatty-acid---CoA ligase: Natgr_1229, Natgr_1230.
  3-Oxostearoyl-[acp] => (3R)-3-Hydroxyoctadecanoyl-[acyl-carrier protein]. 3-Oxostearoyl-[acp] + NADPH + H+ <=> (3R)-3-Hydroxyoctadecanoyl-[acyl-carrier protein] + NADP+ (R07763, EC 1.1.1.100). Catalysed by 3-oxoacyl-[acyl-carrier protein] reductase: Natgr_0372, Natgr_0427, Natgr_0594, Natgr_3259.

The pathway described above: Fatty acid metabolism - Natronobacterium gregoryi
KEGG pathway nge01212
Class: Pathway map

[Modules complete in this genome]
  beta-Oxidation, acyl-CoA synthesis (M00086)
